A KEGG organism pathway
Organism: Pseudomonas syringae CC1557 (Prokaryotes > Bacteria > other Gammaproteobacteria > Pseudomonas)
Derived from the reference map by orthology, which does not show that the pathway is active here.

Reaction sequence 1:
Step 1: L-Glutamate => N-Acetyl-L-glutamate. Acetyl-CoA + L-Glutamate <=> CoA + N-Acetyl-L-glutamate (R00259, EC 2.3.1.1). Catalysed by glutamate N-acetyltransferase / amino-acid N-acetyltransferase: argJ (N018_04755); amino-acid N-acetyltransferase: N018_24435; N-acetylglutamate synthase: N018_04120.
Step 2: N-Acetyl-L-glutamate => N-Acetyl-L-glutamate 5-phosphate. ATP + N-Acetyl-L-glutamate <=> ADP + N-Acetyl-L-glutamate 5-phosphate (R02649, EC 2.7.2.8). Catalysed by acetylglutamate kinase: N018_00525.
Step 3: N-Acetyl-L-glutamate 5-phosphate => N-Acetyl-L-glutamate 5-semialdehyde. N-Acetyl-L-glutamate 5-semialdehyde + Orthophosphate + NADP+ <=> N-Acetyl-L-glutamate 5-phosphate + NADPH + H+ (R03443, EC 1.2.1.38). Catalysed by N-acetyl-gamma-glutamyl-phosphate reductase: N018_11290, argC (N018_02880).
Step 4: N-Acetyl-L-glutamate 5-semialdehyde => N-Acetylornithine. N-Acetylornithine + 2-Oxoglutarate <=> N-Acetyl-L-glutamate 5-semialdehyde + L-Glutamate (R02283, EC 2.6.1.11). Catalysed by acetylornithine/N-succinyldiaminopimelate aminotransferase: N018_15600.
Step 5: N-Acetylornithine => L-Ornithine. N-Acetylornithine + H2O <=> Acetate + L-Ornithine (R00669, EC 3.5.1.16). Catalysed by acetylornithine deacetylase: N018_24440, N018_00660, N018_00920. Alternatively: N-Acetylornithine + L-Glutamate <=> L-Ornithine + N-Acetyl-L-glutamate (R02282, EC 2.3.1.35). Catalysed by glutamate N-acetyltransferase / amino-acid N-acetyltransferase: argJ.

Reaction sequence 2:
Step 1: Carbamoyl phosphate + L-Ornithine => L-Citrulline. Carbamoyl phosphate + L-Ornithine <=> Orthophosphate + L-Citrulline (R01398, EC 2.1.3.3). Catalysed by ornithine carbamoyltransferase: N018_14245, N018_06010.
Step 2: L-Citrulline + L-Aspartate => N-(L-Arginino)succinate. ATP + L-Citrulline + L-Aspartate <=> AMP + Diphosphate + N-(L-Arginino)succinate (R01954, EC 6.3.4.5). Catalysed by argininosuccinate synthase: N018_06060.
Step 3: N-(L-Arginino)succinate => L-Arginine + Fumarate. N-(L-Arginino)succinate <=> Fumarate + L-Arginine (R01086, EC 4.3.2.1). Catalysed by argininosuccinate lyase: N018_00335.

Further reactions:
- N-Acetyl-L-citrulline => L-Citrulline. N-Acetyl-L-citrulline + H2O <=> Acetate + L-Citrulline (R09107, EC 3.5.1.16). Catalysed by acetylornithine deacetylase: N018_24440, N018_00660, N018_00920.
- Ammonia => L-Glutamine. ATP + L-Glutamate + Ammonia <=> ADP + Orthophosphate + L-Glutamine (R00253, EC 6.3.1.2). Catalysed by glutamine synthetase: N018_01100, N018_01105, glnA (N018_01390), N018_10545, N018_08025.
- L-Glutamate <=> Ammonia. L-Glutamate + NAD+ + H2O <=> 2-Oxoglutarate + Ammonia + NADH + H+ (R00243, EC 1.4.1.2). Catalysed by glutamate dehydrogenase: N018_17655.
- Ammonia <=> Carbamoyl phosphate. ATP + Ammonia + HCO3- <=> ADP + Carbamoyl phosphate + H2O (R00150, EC 2.7.2.2). Catalysed by carbamate kinase: N018_14250.
- L-Arginine <=> L-Citrulline. L-Arginine + H2O <=> L-Citrulline + Ammonia (R00552, EC 3.5.3.6). Catalysed by arginine deiminase: N018_14240.
- L-Glutamine => Ammonia. L-Glutamine + H2O <=> L-Glutamate + Ammonia (R00256, EC 3.5.1.2). Catalysed by glutaminase: N018_10655.
- Urea <=> Urea-1-carboxylate. ATP + Urea + HCO3- <=> ADP + Orthophosphate + Urea-1-carboxylate (R00774, EC 6.3.4.6). Catalysed by urea/guanidine carboxylase: N018_05605, N018_13650.
- Urea-1-carboxylate => CO2. Urea-1-carboxylate + H2O <=> 2 CO2 + 2 Ammonia (R00005, EC 3.5.1.54). Catalysed by allophanate hydrolase: N018_19800, N018_05600.
- Urea => Ammonia + HCO3-. Urea + 2 H2O <=> HCO3- + 2 Ammonia (R13420, EC 3.5.1.5). Catalysed by urease subunit alpha: ureC (N018_22970); urease subunit beta: ureB (N018_22965); urease subunit gamma: ureA (N018_22950).
- 2-Oxoglutarate => L-Glutamate. L-Alanine + 2-Oxoglutarate <=> Pyruvate + L-Glutamate (R00258, EC 2.6.1.2). Catalysed by alanine-synthesizing transaminase: N018_07340.

This pathway is Arginine biosynthesis - Pseudomonas syringae CC1557.
KEGG pathway psyr00220
Class: Metabolism > Amino acid metabolism

Modules complete in this genome:
- Ornithine biosynthesis, glutamate => ornithine (M00028)
- Arginine biosynthesis, ornithine => arginine (M00844)
